One subsystem of AGORA2 Lachnospiraceae bacterium 2 1 46FAA, a genome-scale metabolic model of Lachnospiraceae bacterium 2 1 46FAA, version 2.01: 14 reactions and 13 genes.
Reactions are grouped by the subsystem they have in other AGORA2 strains.

1. S-adenosylhomocysteine nucleosidase reversible, EC 3.2.2.9
   S-Adenosyl-L-homocysteine + Water <=> Adenine + S-Ribosyl-L-homocysteine  (cytoplasm)
   Genes: (Lachnospiraceae_bacterium_2_1_46FAA__.RAST.CDS.2055 or Lachnospiraceae_bacterium_2_1_46FAA__.RAST.CDS.1849) and (Lachnospiraceae_bacterium_2_1_46FAA__.RAST.CDS.1849 or Lachnospiraceae_bacterium_2_1_46FAA__.RAST.CDS.2055)

2. S-ribosylhomocysteine cleavage enzyme, EC 4.4.1.21
   S-Ribosyl-L-homocysteine => 4,5-dihydroxy-2,3-pentanedione + L-homocysteine  (cytoplasm)
   Genes: Lachnospiraceae_bacterium_2_1_46FAA__.RAST.CDS.1128

3. O-Acetyl-L-homoserine acetate-lyase, EC 2.5.1.49
   O-Acetyl-L-homoserine + Reduced thioredoxin + thiosulfate(2-) <=> Acetate + proton + L-homocysteine + Sulfite + Oxidized thioredoxin  (cytoplasm)
   Genes: Lachnospiraceae_bacterium_2_1_46FAA__.RAST.CDS.1034

4. cysteine synthase (Thiosulfate), EC 2.5.1.47
   O-Acetyl-L-serine + Reduced thioredoxin + thiosulfate(2-) <=> Acetate + L-cysteine + proton + Sulfite + Oxidized thioredoxin  (cytoplasm)
   Genes: Lachnospiraceae_bacterium_2_1_46FAA__.RAST.CDS.641

5. Cysteine Desulfhydrase, EC 4.4.1.1
   L-cysteine + Water => Hydrogen sulfide + Ammonium + Pyruvate  (cytoplasm)
   Genes: Lachnospiraceae_bacterium_2_1_46FAA__.RAST.CDS.763

6. O-acetylhomoserine (thiol)-lyase, EC 2.5.1.49
   O-Acetyl-L-homoserine + Hydrogen sulfide => Acetate + proton + L-homocysteine  (cytoplasm)
   Genes: Lachnospiraceae_bacterium_2_1_46FAA__.RAST.CDS.1034

7. 5-MethyltetrahydrofolateL-homocysteine S-methyltransferase, EC 2.1.1.13
   5-Methyltetrahydrofolate + L-homocysteine <=> proton + L-methionine + 5,6,7,8-Tetrahydrofolate  (cytoplasm)
   Genes: Lachnospiraceae_bacterium_2_1_46FAA__.RAST.CDS.842 or Lachnospiraceae_bacterium_2_1_46FAA__.RAST.CDS.841

8. Methionine Adenosyltransferase, EC 2.5.1.6
   ATP + Water + L-methionine => S-Adenosyl-L-methionine + hydrogenphosphate + Diphosphate  (cytoplasm)
   Genes: Lachnospiraceae_bacterium_2_1_46FAA__.RAST.CDS.2010

9. cysteine synthase, EC 2.5.1.47
   O-Acetyl-L-serine + Hydrogen sulfide => Acetate + L-cysteine + proton  (cytoplasm)
   Genes: Lachnospiraceae_bacterium_2_1_46FAA__.RAST.CDS.641

10. O-succinylhomoserine lyase (H2S), irreversible, EC 4.2.99.9
   Hydrogen sulfide + O-Succinyl-L-homoserine => proton + L-homocysteine + Succinate  (cytoplasm)
   Genes: Lachnospiraceae_bacterium_2_1_46FAA__.RAST.CDS.1034

11. cystathionine b-lyase, EC 4.4.1.8
   L-cystathionine + Water => L-homocysteine + Ammonium + Pyruvate  (cytoplasm)
   Genes: Lachnospiraceae_bacterium_2_1_46FAA__.RAST.CDS.763

12. homoserine O-succinyltransferase, EC 2.3.1.46
   L-homoserine + Succinyl-CoA => Coenzyme A + O-Succinyl-L-homoserine  (cytoplasm)
   Genes: Lachnospiraceae_bacterium_2_1_46FAA__.RAST.CDS.1302

13. Serine acetyltransferase (EC 2.3.1.30)
   Acetyl-CoA + L-serine => O-Acetyl-L-serine + Coenzyme A  (cytoplasm)
   Genes: Lachnospiraceae_bacterium_2_1_46FAA__.RAST.CDS.1327

14. L-Serine Ammonia-Lyase Ec:4.3.1.17
   L-serine => Ammonium + Pyruvate  (cytoplasm)
   Genes: Lachnospiraceae_bacterium_2_1_46FAA__.RAST.CDS.1775 and Lachnospiraceae_bacterium_2_1_46FAA__.RAST.CDS.1776

Genes: Lachnospiraceae_bacterium_2_1_46FAA__.RAST.CDS.2055, Lachnospiraceae_bacterium_2_1_46FAA__.RAST.CDS.1849, Lachnospiraceae_bacterium_2_1_46FAA__.RAST.CDS.1034, Lachnospiraceae_bacterium_2_1_46FAA__.RAST.CDS.763, Lachnospiraceae_bacterium_2_1_46FAA__.RAST.CDS.641, Lachnospiraceae_bacterium_2_1_46FAA__.RAST.CDS.1302, Lachnospiraceae_bacterium_2_1_46FAA__.RAST.CDS.2010, Lachnospiraceae_bacterium_2_1_46FAA__.RAST.CDS.842, Lachnospiraceae_bacterium_2_1_46FAA__.RAST.CDS.841, Lachnospiraceae_bacterium_2_1_46FAA__.RAST.CDS.1128, Lachnospiraceae_bacterium_2_1_46FAA__.RAST.CDS.1327, Lachnospiraceae_bacterium_2_1_46FAA__.RAST.CDS.1775, Lachnospiraceae_bacterium_2_1_46FAA__.RAST.CDS.1776

Subsystem: Methionine and cysteine metabolism